Pathway: Biosynthesis of cofactors - Burkholderia pseudomultivorans (part 2 of 2)
KEGG pathway bpsl01240
Organism: Burkholderia pseudomultivorans (Prokaryotes > Bacteria > Betaproteobacteria > Burkholderia)
The steps and any description are KEGG's general ones. This genome's genes are matched to them by orthology.

Cobalamin biosynthesis, aerobic, uroporphyrinogen III => precorrin 2 => cobyrinate a,c-diamide (module M00925, partly present)
1) Uroporphyrinogen III => Precorrin 2. Reaction R03194 (WS57_05645, WS57_26755, WS57_31095, WS57_30850), as in step 1 of module M00924.
2) Precorrin 2 => Precorrin 3A. S-Adenosyl-L-methionine + Precorrin 2 <=> S-Adenosyl-L-homocysteine + Precorrin 3A + H+ (R03948, EC 2.1.1.130). Catalysed by precorrin-2/cobalt-factor-2 C20-methyltransferase: WS57_26830.
3) Precorrin 3A => Precorrin 3B. Precorrin 3A + Oxygen + NADH + H+ <=> Precorrin 3B + NAD+ + H2O (R05217, EC 1.14.13.83). Catalysed by precorrin-3B synthase: WS57_26840.
4) Precorrin 3B => Precorrin 4. S-Adenosyl-L-methionine + Precorrin 3B <=> S-Adenosyl-L-homocysteine + Precorrin 4 (R05180, EC 2.1.1.131). Catalysed by cobalt-precorrin 5A hydrolase / cobalt-factor III methyltransferase / precorrin-3B C17-methyltransferase: WS57_26825.
5) Precorrin 4 => Precorrin 5. S-Adenosyl-L-methionine + Precorrin 4 <=> S-Adenosyl-L-homocysteine + Precorrin 5 (R05181, EC 2.1.1.133). Catalysed by precorrin-4/cobalt-precorrin-4 C11-methyltransferase: WS57_26860.
6) Precorrin 5 => Precorrin 6X. Reaction R05219. No gene is listed for this step.
7) Precorrin 6X => Precorrin 6Y. Precorrin 6Y + NADP+ <=> Precorrin 6X + NADPH + H+ (R05150, EC 1.3.1.54). Catalysed by precorrin-6A/cobalt-precorrin-6A reductase: WS57_26855.
8) Precorrin 6Y => Precorrin 8X. 2 S-Adenosyl-L-methionine + Precorrin 6Y <=> 2 S-Adenosyl-L-homocysteine + Precorrin 8X + CO2 (R05149, EC 2.1.1.132). Catalysed by precorrin-6B C5,15-methyltransferase / cobalt-precorrin-6B C5,C15-methyltransferase: WS57_26845.
9) Precorrin 8X <=> Hydrogenobyrinate (R05177, EC 5.4.99.61). Catalysed by precorrin-8X/cobalt-precorrin-8 methylmutase: WS57_26835.
10) Hydrogenobyrinate => Hydrogenobyrinate a,c diamide. Hydrogenobyrinate + 2 L-Glutamine + 2 ATP + 2 H2O <=> Hydrogenobyrinate a,c diamide + 2 Orthophosphate + 2 L-Glutamate + 2 ADP (R05224, EC 6.3.5.9). Catalysed by cobyrinic acid a,c-diamide synthase: WS57_26740.
11) Hydrogenobyrinate a,c diamide => Cob(II)yrinate a,c diamide. Hydrogenobyrinate a,c diamide + Cobalt ion + ATP + H2O <=> Cob(II)yrinate a,c diamide + Orthophosphate + ADP + H+ (R05227, EC 6.6.1.2). Catalysed by cobaltochelatase CobN: WS57_26765; cobaltochelatase CobS: WS57_08240; cobaltochelatase CobT: WS57_08235.

Riboflavin biosynthesis, plants and bacteria, GTP => riboflavin/FMN/FAD (module M00125, partly present)
1) GTP => 2,5-Diamino-6-(5-phospho-D-ribosylamino)pyrimidin-4(3H)-one. GTP + 4 H2O <=> Formate + 2,5-Diamino-6-(5-phospho-D-ribosylamino)pyrimidin-4(3H)-one + 2 Orthophosphate (R00425, EC 3.5.4.25). Catalysed by GTP cyclohydrolase II: WS57_04635; 3,4-dihydroxy 2-butanone 4-phosphate synthase / GTP cyclohydrolase II: WS57_06535, WS57_22280.
2) 2,5-Diamino-6-(5-phospho-D-ribosylamino)pyrimidin-4(3H)-one => 5-Amino-6-(5'-phosphoribosylamino)uracil. 2,5-Diamino-6-(5-phospho-D-ribosylamino)pyrimidin-4(3H)-one + H2O <=> 5-Amino-6-(5'-phosphoribosylamino)uracil + Ammonia (R03459, EC 3.5.4.26). Catalysed by diaminohydroxyphosphoribosylaminopyrimidine deaminase / 5-amino-6-(5-phosphoribosylamino)uracil reductase: WS57_22305.
3) 5-Amino-6-(5'-phosphoribosylamino)uracil => 5-Amino-6-(5'-phospho-D-ribitylamino)uracil. 5-Amino-6-(5'-phospho-D-ribitylamino)uracil + NADP+ <=> 5-Amino-6-(5'-phosphoribosylamino)uracil + NADPH + H+ (R03458, EC 1.1.1.193). Catalysed by diaminohydroxyphosphoribosylaminopyrimidine deaminase / 5-amino-6-(5-phosphoribosylamino)uracil reductase: WS57_22305.
4) 5-Amino-6-(5'-phospho-D-ribitylamino)uracil => 5-Amino-6-(1-D-ribitylamino)uracil. Reaction R07280. No gene is listed for this step.
5) New starting compound: D-Ribulose 5-phosphate => L-3,4-Dihydroxybutan-2-one 4-phosphate. D-Ribulose 5-phosphate <=> L-3,4-Dihydroxybutan-2-one 4-phosphate + Formate (R07281, EC 4.1.99.12). Catalysed by 3,4-dihydroxy 2-butanone 4-phosphate synthase: WS57_32190; 3,4-dihydroxy 2-butanone 4-phosphate synthase / GTP cyclohydrolase II: WS57_06535, WS57_22280.
6) 5-Amino-6-(1-D-ribitylamino)uracil + L-3,4-Dihydroxybutan-2-one 4-phosphate => 6,7-Dimethyl-8-(D-ribityl)lumazine. 5-Amino-6-(1-D-ribitylamino)uracil + L-3,4-Dihydroxybutan-2-one 4-phosphate <=> 6,7-Dimethyl-8-(D-ribityl)lumazine + 2 H2O + Orthophosphate (R04457, EC 2.5.1.78). Catalysed by 6,7-dimethyl-8-ribityllumazine synthase: WS57_22275.
7) 6,7-Dimethyl-8-(D-ribityl)lumazine => Riboflavin. 2 6,7-Dimethyl-8-(D-ribityl)lumazine <=> Riboflavin + 5-Amino-6-(1-D-ribitylamino)uracil (R00066, EC 2.5.1.9). Catalysed by riboflavin synthase: WS57_22300.
8) Riboflavin => FMN. ATP + Riboflavin <=> ADP + FMN (R00549, EC 2.7.1.26). Catalysed by riboflavin kinase / FMN adenylyltransferase: WS57_31345.
9) FMN => FAD. ATP + FMN <=> Diphosphate + FAD (R00161, EC 2.7.7.2). Catalysed by riboflavin kinase / FMN adenylyltransferase: WS57_31345.

Pimeloyl-ACP biosynthesis, BioC-BioH pathway, malonyl-ACP => pimeloyl-ACP (module M00572, partly present)
1) Malonyl-[acyl-carrier protein] => Malonyl-[acp] methyl ester. S-Adenosyl-L-methionine + Malonyl-[acyl-carrier protein] <=> S-Adenosyl-L-homocysteine + Malonyl-[acp] methyl ester (R09543, EC 2.1.1.197). Catalysed by malonyl-CoA O-methyltransferase: WS57_33000.
2) Malonyl-[acp] methyl ester => 3-Ketoglutaryl-[acp] methyl ester. Malonyl-[acp] methyl ester + Malonyl-[acyl-carrier protein] <=> 3-Ketoglutaryl-[acp] methyl ester + CO2 + Acyl-carrier protein (R10115, EC 2.3.1.179, 2.3.1.41). Catalysed by 3-oxoacyl-[acyl-carrier-protein] synthase I: WS57_32585; 3-oxoacyl-[acyl-carrier-protein] synthase II: WS57_23180.
3) 3-Ketoglutaryl-[acp] methyl ester => 3-Hydroxyglutaryl-[acp] methyl ester. 3-Ketoglutaryl-[acp] methyl ester + NADPH + H+ <=> 3-Hydroxyglutaryl-[acp] methyl ester + NADP+ (R10116, EC 1.1.1.100). Catalysed by 3-oxoacyl-[acyl-carrier protein] reductase: WS57_04030, WS57_04220, WS57_10725, WS57_16640, WS57_17060, fabG (WS57_23170), WS57_25325, WS57_30270, fabG (WS57_30835), WS57_32545.
4) 3-Hydroxyglutaryl-[acp] methyl ester => Enoylglutaryl-[acp] methyl ester. 3-Hydroxyglutaryl-[acp] methyl ester <=> Enoylglutaryl-[acp] methyl ester + H2O (R10117, EC 4.2.1.59). Catalysed by 3-hydroxyacyl-[acyl-carrier-protein] dehydratase: fabZ (WS57_28595).
5) Enoylglutaryl-[acp] methyl ester => Glutaryl-[acp] methyl ester. Reaction R10118. No gene is listed for this step.
6) Glutaryl-[acp] methyl ester => 3-Ketopimeloyl-[acp] methyl ester. Glutaryl-[acp] methyl ester + Malonyl-[acyl-carrier protein] <=> 3-Ketopimeloyl-[acp] methyl ester + CO2 + Acyl-carrier protein (R10119, EC 2.3.1.179, 2.3.1.41). Catalysed by 3-oxoacyl-[acyl-carrier-protein] synthase I: WS57_32585; 3-oxoacyl-[acyl-carrier-protein] synthase II: WS57_23180.
7) 3-Ketopimeloyl-[acp] methyl ester => 3-Hydroxypimeloyl-[acp] methyl ester. 3-Ketopimeloyl-[acp] methyl ester + NADPH + H+ <=> 3-Hydroxypimeloyl-[acp] methyl ester + NADP+ (R10120, EC 1.1.1.100). Catalysed by 3-oxoacyl-[acyl-carrier protein] reductase: WS57_04030, WS57_04220, WS57_10725, WS57_16640, WS57_17060, fabG, WS57_25325, WS57_30270, WS57_32545.
8) 3-Hydroxypimeloyl-[acp] methyl ester => Enoylpimeloyl-[acp] methyl ester. 3-Hydroxypimeloyl-[acp] methyl ester <=> Enoylpimeloyl-[acp] methyl ester + H2O (R10121, EC 4.2.1.59). Catalysed by 3-hydroxyacyl-[acyl-carrier-protein] dehydratase: fabZ.
9) Enoylpimeloyl-[acp] methyl ester => Pimeloyl-[acyl-carrier protein] methyl ester. Reaction R10122. No gene is listed for this step.
10) Pimeloyl-[acyl-carrier protein] methyl ester => Pimeloyl-[acyl-carrier protein]. Reaction R09725. No gene is listed for this step.

NAD biosynthesis, tryptophan => quinolinate => NAD (module M00912, partly present)
1) L-Tryptophan => L-Formylkynurenine. L-Tryptophan + Oxygen <=> L-Formylkynurenine (R00678, EC 1.13.11.11). Catalysed by tryptophan 2,3-dioxygenase: WS57_31675.
2) L-Formylkynurenine => L-Kynurenine. L-Formylkynurenine + H2O <=> Formate + L-Kynurenine (R01959, EC 3.5.1.9). Catalysed by arylformamidase: WS57_31665.
3) L-Kynurenine => 3-Hydroxy-L-kynurenine. Reaction R01960. No gene is listed for this step.
4) 3-Hydroxy-L-kynurenine => 3-Hydroxyanthranilate. 3-Hydroxy-L-kynurenine + H2O <=> 3-Hydroxyanthranilate + L-Alanine (R02668, EC 3.7.1.3). Catalysed by kynureninase: WS57_31670.
5) 3-Hydroxyanthranilate => 2-Amino-3-carboxymuconate semialdehyde. Reaction R02665. No gene is listed for this step.
6) 2-Amino-3-carboxymuconate semialdehyde => Quinolinate. Quinolinate + H2O <=> 2-Amino-3-carboxymuconate semialdehyde (R04293). Non-enzymatic.
7) Quinolinate => Nicotinate D-ribonucleotide. Reaction R03348 (WS57_31315), as in step 3 of module M00115.
8) Nicotinate D-ribonucleotide => Deamino-NAD+. Reaction R03005 (WS57_30295), as in step 4 of module M00115.
9) Deamino-NAD+ => NAD+. Reaction R00189 (WS57_01765), as in step 5 of module M00115. Alternatively: Reaction R00257 (WS57_30800), as in step 5 of module M00115.

De novo pyrimidine biosynthesis, glutamine (+ PRPP) => UMP (module M00051, partly present)
1) L-Glutamine => Carbamoyl phosphate. 2 ATP + L-Glutamine + HCO3- + H2O <=> 2 ADP + Orthophosphate + L-Glutamate + Carbamoyl phosphate (R00575, EC 6.3.5.5). Catalysed by carbamoyl-phosphate synthase large subunit: carB (WS57_24175); carbamoyl-phosphate synthase small subunit: WS57_24165.
2) Carbamoyl phosphate => N-Carbamoyl-L-aspartate. Carbamoyl phosphate + L-Aspartate <=> Orthophosphate + N-Carbamoyl-L-aspartate (R01397, EC 2.1.3.2). Catalysed by aspartate carbamoyltransferase catalytic subunit: WS57_04190, pyrB (WS57_21745).
3) N-Carbamoyl-L-aspartate => (S)-Dihydroorotate. (S)-Dihydroorotate + H2O <=> N-Carbamoyl-L-aspartate (R01993, EC 3.5.2.3). Catalysed by dihydroorotase: WS57_01495, WS57_20800, WS57_21750.
4) (S)-Dihydroorotate => Orotate. (S)-Dihydroorotate + Quinone <=> Orotate + Hydroquinone (R01868, EC 1.3.5.2). Catalysed by dihydroorotate dehydrogenase: WS57_26285.
5) Orotate + 5-Phospho-alpha-D-ribose 1-diphosphate => Orotidine 5'-phosphate. Orotidine 5'-phosphate + Diphosphate <=> Orotate + 5-Phospho-alpha-D-ribose 1-diphosphate (R01870, EC 2.4.2.10). Catalysed by orotate phosphoribosyltransferase: WS57_14100.
6) Orotidine 5'-phosphate => UMP. Orotidine 5'-phosphate <=> UMP + CO2 (R00965, EC 4.1.1.23). Catalysed by orotidine-5'-phosphate decarboxylase: pyrF (WS57_20570).

Thiamine biosynthesis, prokaryotes, AIR (+ DXP/glycine) => TMP/TPP (module M00895, partly present)
1) Sulfur-carrier protein => Adenylyl-[sulfur-carrier protein]. Reaction R07459. No gene is listed for this step.
2) Adenylyl-[sulfur-carrier protein] => Thiocarboxy-[sulfur-carrier protein]. Reaction R07461. No gene is listed for this step.
3) New starting compound: Glycine => Iminoglycine. Glycine + Oxygen <=> Iminoglycine + Hydrogen peroxide (R07463, EC 1.4.3.19). Catalysed by glycine oxidase: WS57_19550.
4) 1-Deoxy-D-xylulose 5-phosphate + Iminoglycine + Thiocarboxy-[sulfur-carrier protein] => 2-[(2R,5Z)-2-Carboxy-4-methylthiazol-5(2H)-ylidene]ethyl phosphate. 1-Deoxy-D-xylulose 5-phosphate + Iminoglycine + Thiocarboxy-[sulfur-carrier protein] <=> 2-[(2R,5Z)-2-Carboxy-4-methylthiazol-5(2H)-ylidene]ethyl phosphate + Sulfur-carrier protein + 2 H2O (R10247, EC 2.8.1.10). Catalysed by thiazole synthase: WS57_19560.
5) 2-[(2R,5Z)-2-Carboxy-4-methylthiazol-5(2H)-ylidene]ethyl phosphate => 2-(2-Carboxy-4-methylthiazol-5-yl)ethyl phosphate. Reaction R09977. No gene is listed for this step.
6) New starting compound: Aminoimidazole ribotide => 4-Amino-2-methyl-5-(phosphooxymethyl)pyrimidine. Aminoimidazole ribotide + S-Adenosyl-L-methionine <=> 4-Amino-2-methyl-5-(phosphooxymethyl)pyrimidine + 5'-Deoxyadenosine + L-Methionine + Formate + CO (R03472, EC 4.1.99.17). Catalysed by phosphomethylpyrimidine synthase: WS57_23850.
7) 4-Amino-2-methyl-5-(phosphooxymethyl)pyrimidine => 4-Amino-5-hydroxymethyl-2-methylpyrimidine diphosphate. ATP + 4-Amino-2-methyl-5-(phosphooxymethyl)pyrimidine <=> ADP + 4-Amino-5-hydroxymethyl-2-methylpyrimidine diphosphate (R04509, EC 2.7.4.7). Catalysed by hydroxymethylpyrimidine/phosphomethylpyrimidine kinase: WS57_21715, WS57_28755.
8) 4-Amino-5-hydroxymethyl-2-methylpyrimidine diphosphate + 2-(2-Carboxy-4-methylthiazol-5-yl)ethyl phosphate => Thiamin monophosphate. 4-Amino-5-hydroxymethyl-2-methylpyrimidine diphosphate + 2-(2-Carboxy-4-methylthiazol-5-yl)ethyl phosphate <=> Thiamin monophosphate + Diphosphate + CO2 (R10712, EC 2.5.1.3). Catalysed by thiamine-phosphate pyrophosphorylase: WS57_19565.
9) Thiamin monophosphate => Thiamin diphosphate. ATP + Thiamin monophosphate <=> ADP + Thiamin diphosphate (R00617, EC 2.7.4.16). Catalysed by thiamine-monophosphate kinase: WS57_20590.

Pyridoxal phosphate biosynthesis, erythrose-4P => pyridoxal-P (module M00124, partly present)
1) D-Erythrose 4-phosphate <=> 4-Phospho-D-erythronate. Reaction R01825. No gene is listed for this step.
2) 4-Phospho-D-erythronate <=> 2-Oxo-3-hydroxy-4-phosphobutanoate. Reaction R04210. No gene is listed for this step.
3) 2-Oxo-3-hydroxy-4-phosphobutanoate <=> O-Phospho-4-hydroxy-L-threonine. O-Phospho-4-hydroxy-L-threonine + 2-Oxoglutarate <=> 2-Oxo-3-hydroxy-4-phosphobutanoate + L-Glutamate (R05085, EC 2.6.1.52). Catalysed by phosphoserine aminotransferase: WS57_22760.
4) O-Phospho-4-hydroxy-L-threonine => 2-Amino-3-oxo-4-phosphonooxybutyrate. O-Phospho-4-hydroxy-L-threonine + NAD+ <=> 2-Amino-3-oxo-4-phosphonooxybutyrate + NADH + H+ (R05681, EC 1.1.1.262). Catalysed by 4-hydroxythreonine-4-phosphate dehydrogenase: pdxA (WS57_32295).
5) 2-Amino-3-oxo-4-phosphonooxybutyrate => 3-Amino-2-oxopropyl phosphate. 2-Amino-3-oxo-4-phosphonooxybutyrate <=> 3-Amino-2-oxopropyl phosphate + CO2 (R07406, EC 1.1.1.262). Catalysed by 4-hydroxythreonine-4-phosphate dehydrogenase: pdxA.
6) 3-Amino-2-oxopropyl phosphate => Pyridoxine phosphate. 3-Amino-2-oxopropyl phosphate + 1-Deoxy-D-xylulose 5-phosphate <=> Pyridoxine phosphate + Orthophosphate + 2 H2O (R05838, EC 2.6.99.2). Catalysed by pyridoxine 5-phosphate synthase: WS57_23240.
7) Pyridoxine phosphate => Pyridoxal phosphate. Pyridoxine phosphate + Oxygen <=> Hydrogen peroxide + Pyridoxal phosphate (R00278, EC 1.4.3.5). Catalysed by pyridoxamine 5'-phosphate oxidase: WS57_11240, WS57_31625.

C1-unit interconversion, prokaryotes (module M00140, partly present)
1) Tetrahydrofolate => 5,10-Methylenetetrahydrofolate. 5,10-Methylenetetrahydrofolate + Glycine + H2O <=> Tetrahydrofolate + L-Serine (R00945, EC 2.1.2.1). Catalysed by glycine hydroxymethyltransferase: glyA (WS57_02580), glyA (WS57_12805), glyA (WS57_14260), glyA (WS57_21425).
2) 5,10-Methylenetetrahydrofolate <=> 5,10-Methenyltetrahydrofolate. 5,10-Methylenetetrahydrofolate + NADP+ <=> 5,10-Methenyltetrahydrofolate + NADPH (R01220, EC 1.5.1.5). Catalysed by methylenetetrahydrofolate dehydrogenase (NADP+) / methenyltetrahydrofolate cyclohydrolase: WS57_29290.
3) 5,10-Methenyltetrahydrofolate <=> 10-Formyltetrahydrofolate. 5,10-Methenyltetrahydrofolate + H2O <=> 10-Formyltetrahydrofolate + H+ (R01655, EC 3.5.4.9). Catalysed by methylenetetrahydrofolate dehydrogenase (NADP+) / methenyltetrahydrofolate cyclohydrolase: WS57_29290.
4) 10-Formyltetrahydrofolate => Tetrahydrofolate. Reaction R00943. No gene is listed for this step.

Further reactions
* Demethylmenaquinol => Menaquinol. Demethylmenaquinol + S-Adenosyl-L-methionine <=> Menaquinol + S-Adenosyl-L-homocysteine (R09736, EC 2.1.1.163). Catalysed by demethylmenaquinone methyltransferase / 2-methoxy-6-polyprenyl-1,4-benzoquinol methylase: WS57_32410.
* Coproporphyrin III => Fe-coproporphyrin III. Fe-coproporphyrin III + 2 H+ <=> Coproporphyrin III + Fe2+ (R11329, EC 4.99.1.9). Catalysed by protoporphyrin/coproporphyrin ferrochelatase: WS57_21150.
* D-Glucose 1-phosphate => UDP-glucose. UTP + D-Glucose 1-phosphate <=> Diphosphate + UDP-glucose (R00289, EC 2.7.7.9). Catalysed by UTP--glucose-1-phosphate uridylyltransferase: WS57_08735, WS57_16345, WS57_25430.
* UDP-glucose => UDP-glucuronate. UDP-glucose + H2O + 2 NAD+ <=> UDP-glucuronate + 2 NADH + 2 H+ (R00286, EC 1.1.1.22). Catalysed by UDPglucose 6-dehydrogenase: WS57_04050, WS57_09780, WS57_16330, WS57_21320, WS57_22805.
* L-Gulonate => L-Gulono-1,4-lactone. L-Gulono-1,4-lactone + H2O <=> L-Gulonate (R02933, EC 3.1.1.17). Catalysed by gluconolactonase: WS57_12875.
* 3-Aminopropanal => beta-Alanine. 3-Aminopropanal + NAD+ + H2O <=> beta-Alanine + NADH + H+ (R00904, EC 1.2.1.3). Catalysed by aldehyde dehydrogenase (NAD+): WS57_01120, WS57_03625, WS57_16830, WS57_16975, WS57_16995, WS57_17100, WS57_17605, WS57_19035, WS57_24950, WS57_27145, WS57_30830.
* 8-Amino-7-(carboxyamino)nonanoate => Dethiobiotin. 8-Amino-7-(carboxyamino)nonanoate + ATP <=> Dethiobiotin + ADP + Orthophosphate (R12934, EC 6.3.3.3). Catalysed by dethiobiotin synthetase: WS57_33430.
* Chorismate => 4-Amino-4-deoxychorismate. Chorismate + L-Glutamine <=> 4-Amino-4-deoxychorismate + L-Glutamate (R01716, EC 2.6.1.85). Catalysed by para-aminobenzoate synthetase / 4-amino-4-deoxychorismate lyase: WS57_21180.
* 4-Amino-4-deoxychorismate => 4-Aminobenzoate. 4-Amino-4-deoxychorismate <=> 4-Aminobenzoate + Pyruvate (R05553, EC 4.1.3.38). Catalysed by para-aminobenzoate synthetase / 4-amino-4-deoxychorismate lyase: WS57_21180.
* Phylloquinone => Phylloquinol. Phylloquinone + NADH + H+ <=> Phylloquinol + NAD+ (R03816, EC 1.6.5.2). Catalysed by NAD(P)H dehydrogenase (quinone): WS57_08095, WS57_10045, WS57_10500; NAD(P)H dehydrogenase (quinone): WS57_18035, WS57_25505, WS57_26195.
* Heme => Heme O. Heme + H2O + trans,trans-Farnesyl diphosphate <=> Heme O + Diphosphate (R07411, EC 2.5.1.141). Catalysed by heme o synthase: WS57_32940.
* Heme O => Heme A. Heme O + H2O + 2 Acceptor <=> Heme A + 2 Reduced acceptor (R07412, EC 1.17.99.9). Catalysed by heme a synthase: WS57_32945.
* GTP => 7,8-Dihydroneopterin 3'-triphosphate. GTP + H2O <=> 7,8-Dihydroneopterin 3'-triphosphate + Formate (R00424, EC 3.5.4.16). Catalysed by GTP cyclohydrolase IA: WS57_12665, WS57_14440; GTP cyclohydrolase IB: WS57_01480, WS57_09500.
* 7,8-Dihydroneopterin 3'-triphosphate => 6-Pyruvoyltetrahydropterin. 7,8-Dihydroneopterin 3'-triphosphate <=> 6-Pyruvoyltetrahydropterin + Triphosphate (R04286, EC 4.2.3.12). Catalysed by 6-pyruvoyltetrahydropterin/6-carboxytetrahydropterin synthase: WS57_01485, WS57_34405.
* 4-Methyl-5-(2-phosphooxyethyl)thiazole + 4-Amino-5-hydroxymethyl-2-methylpyrimidine diphosphate => Thiamin monophosphate. 4-Amino-5-hydroxymethyl-2-methylpyrimidine diphosphate + 4-Methyl-5-(2-phosphooxyethyl)thiazole <=> Diphosphate + Thiamin monophosphate (R03223, EC 2.5.1.3). Catalysed by thiamine-phosphate pyrophosphorylase: WS57_19565.
* Menaquinone => Menaquinol. Menaquinone + H+ + NADH <=> Menaquinol + NAD+ (R02964, EC 1.6.5.2). Catalysed by NAD(P)H dehydrogenase (quinone): WS57_08095, WS57_10045, WS57_10500; NAD(P)H dehydrogenase (quinone): WS57_18035, WS57_25505, WS57_26195.
* NAD+ => NADP+. ATP + NAD+ <=> ADP + NADP+ (R00104, EC 2.7.1.23). Catalysed by NAD+ kinase: ppnK (WS57_21140).
* Dihydrofolate <=> Folate. Dihydrofolate + NAD+ <=> Folate + NADH + H+ (R02235, EC 1.5.1.3). Catalysed by dihydrofolate reductase: WS57_22960.
* Folate => Tetrahydrofolate. Tetrahydrofolate + 2 NAD+ <=> Folate + 2 NADH + 2 H+ (R00937, EC 1.5.1.3). Catalysed by dihydrofolate reductase: WS57_22960.
* Tetrahydrofolate <=> THF-L-glutamate. ATP + Tetrahydrofolate + L-Glutamate <=> ADP + Orthophosphate + THF-L-glutamate (R00942, EC 6.3.2.17). Catalysed by dihydrofolate synthase / folylpolyglutamate synthase: WS57_08795.
* Folate => Tetrahydrofolate. Tetrahydrofolate + 2 NADP+ <=> Folate + 2 NADPH + 2 H+ (R00940, EC 1.5.1.3). Catalysed by dihydrofolate reductase: WS57_22960.
* Dihydrofolate <=> Folate. Dihydrofolate + NADP+ <=> Folate + NADPH + H+ (R02236, EC 1.5.1.3). Catalysed by dihydrofolate reductase: WS57_22960.
* 4-Amino-5-hydroxymethyl-2-methylpyrimidine => 4-Amino-2-methyl-5-(phosphooxymethyl)pyrimidine. ATP + 4-Amino-5-hydroxymethyl-2-methylpyrimidine <=> ADP + 4-Amino-2-methyl-5-(phosphooxymethyl)pyrimidine (R03471, EC 2.7.1.49). Catalysed by hydroxymethylpyrimidine/phosphomethylpyrimidine kinase: WS57_21715, WS57_28755.
* Enzyme N6-(dihydrolipoyl)lysine <=> Enzyme N6-(lipoyl)lysine. Enzyme N6-(dihydrolipoyl)lysine + NAD+ <=> Enzyme N6-(lipoyl)lysine + NADH + H+ (R07618, EC 1.8.1.4). Catalysed by dihydrolipoyl dehydrogenase: WS57_16585, WS57_26025, WS57_29265.
* Pyridoxal <=> Pyridoxal phosphate. ATP + Pyridoxal <=> ADP + Pyridoxal phosphate (R00174, EC 2.7.1.35). Catalysed by pyridoxine kinase: WS57_23420.
* L-Methionine => S-Adenosyl-L-methionine. Orthophosphate + Diphosphate + S-Adenosyl-L-methionine <=> ATP + L-Methionine + H2O (R00177, EC 2.5.1.6). Catalysed by S-adenosylmethionine synthetase: WS57_34205.
* Nicotinamide => Nicotinate. Nicotinamide + H2O <=> Nicotinate + Ammonia (R01268, EC 3.5.1.19). Catalysed by nicotinamidase/pyrazinamidase: WS57_27855.
* Nicotinate => Nicotinate D-ribonucleotide. Nicotinate D-ribonucleotide + Diphosphate + ADP + Orthophosphate <=> Nicotinate + 5-Phospho-alpha-D-ribose 1-diphosphate + ATP + H2O + H+ (R01724, EC 6.3.4.21). Catalysed by nicotinate phosphoribosyltransferase: WS57_23060, WS57_24415.
* Cob(I)alamin => Cobamide coenzyme. ATP + Cob(I)alamin <=> Triphosphate + Cobamide coenzyme (R01492, EC 2.5.1.17). Catalysed by cob(I)alamin adenosyltransferase: WS57_21100; cob(I)alamin adenosyltransferase: WS57_26745.
* Biopterin => Tetrahydrobiopterin. Tetrahydrobiopterin + 2 NADP+ <=> Biopterin + 2 NADPH + 2 H+ (R01812, EC 1.5.1.33). Catalysed by pteridine reductase: WS57_12670.
* Pyridoxine <=> Pyridoxine phosphate. ATP + Pyridoxine <=> ADP + Pyridoxine phosphate (R01909, EC 2.7.1.35). Catalysed by pyridoxine kinase: WS57_23420.
* 3-(4-Hydroxyphenyl)pyruvate => Homogentisate. 3-(4-Hydroxyphenyl)pyruvate + Oxygen <=> Homogentisate + CO2 (R02521, EC 1.13.11.27). Catalysed by 4-hydroxyphenylpyruvate dioxygenase: WS57_06555, WS57_14120.
* L-Cysteine => [Enzyme]-S-sulfanylcysteine. [Enzyme]-cysteine + L-Cysteine <=> [Enzyme]-S-sulfanylcysteine + L-Alanine (R07460, EC 2.8.1.7). Catalysed by cysteine desulfurase: WS57_06510, WS57_10310, WS57_29215.
* Reduced FMN => Dimethylbenzimidazole. Reduced FMN + Oxygen <=> Dimethylbenzimidazole + D-Erythrose 4-phosphate + H2O (R09083, EC 1.13.11.79). Catalysed by 5,6-dimethylbenzimidazole synthase: WS57_21530.
* Biopterin => 7,8-Dihydrobiopterin. 7,8-Dihydrobiopterin + NADP+ <=> Biopterin + NADPH + H+ (R12644, EC 1.5.1.33). Catalysed by pteridine reductase: WS57_12670.
* 7,8-Dihydrobiopterin => Tetrahydrobiopterin. Tetrahydrobiopterin + NADP+ <=> 7,8-Dihydrobiopterin + NADPH + H+ (R11765, EC 1.5.1.3, 1.5.1.33). Catalysed by dihydrofolate reductase: WS57_22960; pteridine reductase: WS57_12670.
* THF-polyglutamate <=> THF-polyglutamate. ATP + THF-polyglutamate(n) + L-Glutamate <=> ADP + Orthophosphate + THF-polyglutamate(n+1) (R04241, EC 6.3.2.17). Catalysed by dihydrofolate synthase / folylpolyglutamate synthase: WS57_08795.

Modules complete in this genome
* Tetrahydrofolate biosynthesis, GTP => THF (M00126)
* Adenine ribonucleotide biosynthesis, IMP => ADP,ATP (M00049)
* Pyrimidine ribonucleotide biosynthesis, UMP => UDP/UTP,CDP/CTP (M00052)
* NAD biosynthesis, aspartate => quinolinate => NAD (M00115)
* Ubiquinone biosynthesis, prokaryotes, chorismate (+ polyprenyl-PP) => ubiquinol (M00117)
* Glutathione biosynthesis, glutamate => glutathione (M00118)
* Pantothenate biosynthesis, valine/L-aspartate => pantothenate (M00119)
* Coenzyme A biosynthesis, pantothenate => CoA (M00120)
* Heme biosynthesis, plants and bacteria, glutamate => heme (M00121)
* Cobalamin biosynthesis, cobyrinate a,c-diamide => cobalamin (M00122)
* Biotin biosynthesis, pimeloyl-ACP/CoA => biotin (M00123)
* Lipoic acid biosynthesis, plants and bacteria, octanoyl-ACP => dihydrolipoyl-E2/H (M00881)
* Molybdenum cofactor biosynthesis, GTP => molybdenum cofactor (M00880)
